# Cardiolipin Biosynthesis CL(i-12:0/i-18:0/i-21:0/23:0) (PW551131)

Organism: Mus musculus
Category: Metabolic
Propagated by homology from PW481264

## Reactions among these elements
1. Dihydroxyacetone phosphate + NADH => Glycerol 3-phosphate + NAD; catalyst: Glycerol-3-phosphate dehydrogenase [NAD(+)], cytoplasmic (Gpd1)
2. Isododecanoyl-CoA + Glycerol 3-phosphate => Coenzyme A + LysoPA(i-12:0/0:0); catalyst: Glycerol-3-phosphate acyltransferase
3. LysoPA(i-12:0/0:0) + Isooctadecanoyl-CoA => PA(i-12:0/i-18:0) + Coenzyme A; catalyst: 1-Acyl-sn-glycerol-3-phosphate acyltransferase epsilon
4. Cytidine triphosphate + PA(i-12:0/i-18:0) => Pyrophosphate + CDP-DG(i-12:0/i-18:0); catalyst: Phosphatidate cytidylyltransferase 2
5. CDP-DG(i-12:0/i-18:0) + Glycerol 3-phosphate => PGP(i-12:0/i-18:0) + Cytidine monophosphate; catalyst: CDP-diacylglycerol--glycerol-3-phosphate 3-phosphatidyltransferase, mitochondrial

## Proteins
Glycerol-3-phosphate dehydrogenase [NAD(+)], cytoplasmic (Gpd1, P13707); Glycerol-3-phosphate dehydrogenase [NAD(+)], cytoplasmic (Gpd1, Q5DTS5); 1-Acyl-sn-glycerol-3-phosphate acyltransferase epsilon (Agpat5, Q9D1E8); 1-acyl-sn-glycerol-3-phosphate acyltransferase epsilon (Agpat5, Q8CGN6); Phosphatidate cytidylyltransferase 2 (Cds2, Q99L43); Phosphatidate cytidylyltransferase 2 (Cds2, Q6NSU1); CDP-diacylglycerol--glycerol-3-phosphate 3-phosphatidyltransferase, mitochondrial (Pgs1, Q8BHF7); CDP-diacylglycerol--glycerol-3-phosphate 3-phosphatidyltransferase, mitochondrial (Pgs1, Q8R4R7); Phosphatidylglycerophosphatase and protein-tyrosine phosphatase 1 (Ptpmt1, Q66GT5); Phosphatidylglycerophosphatase and protein-tyrosine phosphatase 1 (Ptpmt1, Q9D622); Glycerol-3-phosphate acyltransferase; Cardiolipin synthase

## Genes in the diagram
Gpam, Crls1

## Metabolites
CDP-DG(i-12:0/i-18:0); Coenzyme A; Cytidine monophosphate; Cytidine triphosphate; Dihydroxyacetone phosphate; Glycerol 3-phosphate; Hydrogen Ion; Isododecanoyl-CoA; Isooctadecanoyl-CoA; LysoPA(i-12:0/0:0); NAD; NADH; PA(i-12:0/i-18:0); PG(16:0/16:0); PGP(i-12:0/i-18:0); Phosphate; Pyrophosphate; Water

## Description
Cardiolipin (CL) is an important component of the inner mitochondrial membrane where it constitutes about 20% of the total lipid composition. It is essential for the optimal function of numerous enzymes that are involved in mitochondrial energy metabolism (Wikipedia). Cardiolipin biosynthesis occurs mainly in the mitochondria, but there also exists an alternative synthesis route for CDP-diacylglycerol that takes place in the endoplasmic reticulum. This second route may supplement this pathway. All membrane-localized enzymes are coloured dark green in the image. First, dihydroxyacetone phosphate (or glycerone phosphate) from glycolysis is used by the cytosolic enzyme glycerol-3-phosphate dehydrogenase [NAD(+)] to synthesize sn-glycerol 3-phosphate. Second, the mitochondrial outer membrane enzyme glycerol-3-phosphate acyltransferase esterifies an acyl-group to the sn-1 position of sn-glycerol 3-phosphate to form 1-acyl-sn-glycerol 3-phosphate (lysophosphatidic acid or LPA). Third, the enzyme 1-acyl-sn-glycerol-3-phosphate acyltransferase converts LPA into phosphatidic acid (PA or 1,2-diacyl-sn-glycerol 3-phosphate) by esterifying an acyl-group to the sn-2 position of the glycerol backbone. PA is then transferred to the inner mitochondrial membrane to continue cardiolipin synthesis. Fourth, magnesium-dependent phosphatidate cytidylyltransferase catalyzes the conversion of PA into CDP-diacylglycerol. Fifth, CDP-diacylglycerol--glycerol-3-phosphate 3-phosphatidyltransferase synthesizes phosphatidylglycerophosphate (PGP). Sixth, phosphatidylglycerophosphatase and protein-tyrosine phosphatase dephosphorylates PGP to form phosphatidylglycerol (PG). Last, cardiolipin synthase catalyzes the synthesis of cardiolipin by transferring a phosphatidyl group from a second CDP-diacylglycerol to PG. It requires a divalent metal cation cofactor.